Cardiolipin Biosynthesis CL(18:1(9Z)/18:0/22:5(4Z,7Z,10Z,13Z,16Z)/16:0) (SMP0214543)

Organism: Homo sapiens
Category: Metabolite Pathway / Metabolic

Description:
Cardiolipin (CL) is an important component of the inner mitochondrial membrane where it constitutes about 20% of the total lipid composition. It is essential for the optimal function of numerous enzymes that are involved in mitochondrial energy metabolism (Wikipedia). Cardiolipin biosynthesis occurs mainly in the mitochondria, but there also exists an alternative synthesis route for CDP-diacylglycerol that takes place in the endoplasmic reticulum. This second route may supplement this pathway. All membrane-localized enzymes are coloured dark green in the image. First, dihydroxyacetone phosphate (or glycerone phosphate) from glycolysis is used by the cytosolic enzyme glycerol-3-phosphate dehydrogenase [NAD(+)] to synthesize sn-glycerol 3-phosphate. Second, the mitochondrial outer membrane enzyme glycerol-3-phosphate acyltransferase esterifies an acyl-group to the sn-1 position of sn-glycerol 3-phosphate to form 1-acyl-sn-glycerol 3-phosphate (lysophosphatidic acid or LPA). Third, the enzyme 1-acyl-sn-glycerol-3-phosphate acyltransferase converts LPA into phosphatidic acid (PA or 1,2-diacyl-sn-glycerol 3-phosphate) by esterifying an acyl-group to the sn-2 position of the glycerol backbone. PA is then transferred to the inner mitochondrial membrane to continue cardiolipin synthesis. Fourth, magnesium-dependent phosphatidate cytidylyltransferase catalyzes the conversion of PA into CDP-diacylglycerol. Fifth, CDP-diacylglycerol--glycerol-3-phosphate 3-phosphatidyltransferase synthesizes phosphatidylglycerophosphate (PGP). Sixth, phosphatidylglycerophosphatase and protein-tyrosine phosphatase dephosphorylates PGP to form phosphatidylglycerol (PG). Last, cardiolipin synthase catalyzes the synthesis of cardiolipin by transferring a phosphatidyl group from a second CDP-diacylglycerol to PG. It requires a divalent metal cation cofactor.

Proteins:
Glycerol-3-phosphate dehydrogenase [NAD(+)], cytoplasmic (GPD1, P21695); 1-Acyl-sn-glycerol-3-phosphate acyltransferase epsilon (AGPAT5, Q9NUQ2); Phosphatidate cytidylyltransferase 2 (CDS2, O95674); CDP-diacylglycerol--glycerol-3-phosphate 3-phosphatidyltransferase, mitochondrial (PGS1, Q32NB8); Phosphatidylglycerophosphatase and protein-tyrosine phosphatase 1 (PTPMT1, Q8WUK0); Cardiolipin synthase (CRLS1, Q9UJA2); Glycerol-3-phosphate acyltransferase

Genes in the diagram:
GPAM

Metabolites:
CDP-DG(18:1(9Z)/18:0); CDP-DG(22:5(4Z,7Z,10Z,13Z,16Z)/16:0); Coenzyme A; Cytidine monophosphate; Cytidine triphosphate; Dihydroxyacetone phosphate; Glycerol 3-phosphate; Hydrogen Ion; LysoPA(18:1(9Z)/0:0); NAD; NADH; Oleoyl-CoA; PA(18:1(9Z)/18:0); PG(16:0/16:0); PGP(18:1(9Z)/18:0); Phosphate; Pyrophosphate; Stearoyl-CoA; Water

Reactions among these elements:
1. Dihydroxyacetone phosphate + NADH => Glycerol 3-phosphate + NAD; enzyme: Glycerol-3-phosphate dehydrogenase [NAD(+)], cytoplasmic (GPD1)
2. Oleoyl-CoA + Glycerol 3-phosphate => Coenzyme A + LysoPA(18:1(9Z)/0:0); enzyme: Glycerol-3-phosphate acyltransferase (GPAM), glycerol-3-phosphate acyltransferase
3. LysoPA(18:1(9Z)/0:0) + Stearoyl-CoA => PA(18:1(9Z)/18:0) + Coenzyme A; enzyme: 1-Acyl-sn-glycerol-3-phosphate acyltransferase epsilon (AGPAT5)
4. Cytidine triphosphate + PA(18:1(9Z)/18:0) => Pyrophosphate + CDP-DG(18:1(9Z)/18:0); enzyme: Phosphatidate cytidylyltransferase 2 (CDS2)
5. CDP-DG(18:1(9Z)/18:0) + Glycerol 3-phosphate => PGP(18:1(9Z)/18:0) + Cytidine monophosphate; enzyme: CDP-diacylglycerol--glycerol-3-phosphate 3-phosphatidyltransferase, mitochondrial (PGS1)

References:
PMID 16678169, PMID 21173190, PMID 22409430, PMID 16460752, PMID 24549054, PMID 7772607, PMID 14702039, PMID 17974005